Organism: Bos taurus
Category: Metabolic
Propagated by homology from PW043896

Summary
A triglyceride (TG, triacylglycerol, TAG, or triacylglyceride) is an ester derived from glycerol and three fatty acids. Triglycerides are the main constituents of body fat in humans and other animals, as well as vegetable fat. They are also present in the blood to enable the bidirectional transference of adipose fat and blood glucose from the liver, and are a major component of human skin oils (Wikipedia). De novo biosynthesis of triglycerides is also known as the phosphatidic acid pathway, and it is mainly associated with the liver and adipose tissue. All membrane-localized enzymes are coloured dark green in the image. First, dihydroxyacetone phosphate (or glycerone phosphate) from glycolysis is used by the cytosolic enzyme glycerol-3-phosphate dehydrogenase [NAD(+)] to synthesize sn-glycerol 3-phosphate. Second, the mitochondrial outer membrane enzyme glycerol-3-phosphate acyltransferase esterifies an acyl-group to the sn-1 position of sn-glycerol 3-phosphate to form 1-acyl-sn-glycerol 3-phosphate (lysophosphatidic acid or LPA). The next three steps are localized to the endoplasmic reticulum membrane. The enzyme 1-acyl-sn-glycerol-3-phosphate acyltransferase converts LPA into phosphatidic acid (1,2-diacyl-sn-glycerol 3-phosphate) by esterifying an acyl-group to the sn-2 position of the glycerol backbone. Next, magnesium-dependent phosphatidate phosphatase catalyzes the conversion of phosphatidic acid into diacylglycerol. Last, the enzyme diacylglycerol O-acyltransferase synthesizes triacylglycerol from diacylglycerol and a fatty acyl-CoA.

Steps
1. NADH + Dihydroxyacetone phosphate + Hydrogen Ion => NAD + Glycerol 3-phosphate; enzyme: Glycerol-3-phosphate dehydrogenase [NAD(+)], cytoplasmic (GPD1)
2. Isotetracosanoyl-CoA + Glycerol 3-phosphate => Coenzyme A + LPA(i-24:0/0:0); enzyme: Dihydroxyacetone phosphate acyltransferase (GNPAT)
3. Transport: LPA(i-24:0/0:0) [Mitochondrial Outer Membrane] => LPA(i-24:0/0:0) [Endoplasmic Reticulum Membrane]
4. Isododecanoyl-CoA + LPA(i-24:0/0:0) => Coenzyme A + PA(i-24:0/i-12:0); enzyme: 1-acyl-sn-glycerol-3-phosphate acyltransferase alpha (AGPAT1)
5. Water + PA(i-24:0/i-12:0) => Phosphate + DG(i-24:0/i-12:0/0:0); enzyme: Lipin 1 (LPIN1)
6. Isotetradecanoyl-CoA + DG(i-24:0/i-12:0/0:0) => Coenzyme A + TG(i-24:0/i-12:0/i-14:0); enzyme: Diacylglycerol O-acyltransferase 1 (DGAT1)

Linked pathways
Glycolysis via Dihydroxyacetone phosphate

Proteins
Glycerol-3-phosphate dehydrogenase [NAD(+)], cytoplasmic (GPD1, Q5EA88); Dihydroxyacetone phosphate acyltransferase (GNPAT, A4IF87); Lipin 1 (LPIN1, E1BPE8); Diacylglycerol O-acyltransferase 1 (DGAT1, Q8MK44); 1-acyl-sn-glycerol-3-phosphate acyltransferase alpha (AGPAT1, Q95JH2)

Metabolites
Coenzyme A; DG(i-24:0/i-12:0/0:0); Dihydroxyacetone phosphate; Glycerol 3-phosphate; Hydrogen Ion; Isododecanoyl-CoA; Isotetracosanoyl-CoA; Isotetradecanoyl-CoA; LPA(i-24:0/0:0); NAD; NADH; PA(i-24:0/i-12:0); Phosphate; TG(i-24:0/i-12:0/i-14:0); Water

References
PMID 8944226

Pathway: De Novo Triacylglycerol Biosynthesis TG(i-24:0/i-12:0/i-14:0) (SMP0111803, PW112846)